Terpenoid backbone biosynthesis in Bilophila wadsworthia 3_1_6
Subsystem of AGORA 1.03 Bilophila wadsworthia 3_1_6, a genome-scale metabolic model of Bilophila wadsworthia 3_1_6. It holds 10 reactions and 6 genes.

1. 1-deoxy-D-xylulose 5-phosphate synthase (DXPS), EC 2.2.1.7
   Glyceraldehyde 3-phosphate + H+ + pyruvate → CO2 + 1-deoxy-D-xylulose 5-phosphate  (cytosol)
   Genes: 563192.3.peg.927

2. 1-deoxy-D-xylulose reductoisomerase, reversible (DXPRIr)
   1-deoxy-D-xylulose 5-phosphate + H+ + NADPH ⇌ 2-C-methyl-D-erythritol 4-phosphate + NADP+  (cytosol)
   Genes: 563192.3.peg.978

3. 2-C-methyl-D-erythritol 4-phosphate cytidylyltransferase (MEPCT), EC 2.7.7.60
   2-C-methyl-D-erythritol 4-phosphate + CTP + H+ → 4-(cytidine 5-diphospho)-2-C-methyl-D-erythritol + Diphosphate  (cytosol)
   Genes: 563192.3.peg.1612

4. 4-(cytidine 5-diphospho)-2-C-methyl-D-erythritol kinase (CDPMEK), EC 2.7.1.148
   4-(cytidine 5-diphospho)-2-C-methyl-D-erythritol + ATP → 2-phospho-4-(cytidine 5-diphospho)-2-C-methyl-D-erythritol + ADP + H+  (cytosol)
   Genes: 563192.3.peg.2857

5. 2-C-methyl-D-erythritol 2,4-cyclodiphosphate synthase (MECDPS), EC 4.6.1.12
   2-phospho-4-(cytidine 5-diphospho)-2-C-methyl-D-erythritol → 2-C-methyl-D-erythritol 2,4-cyclodiphosphate + CMP  (cytosol)
   Genes: 563192.3.peg.1612

6. 2C-methyl-D-erythritol 2,4 cyclodiphosphate dehydratase (MECDPDH2)
   2-C-methyl-D-erythritol 2,4-cyclodiphosphate + NADH → 1-hydroxy-2-methyl-2-(E)-butenyl 4-diphosphate + H2O + NAD+  (cytosol)
   Genes: 563192.3.peg.1300

7. 1-hydroxy-2-methyl-2-(E)-butenyl 4-diphosphate reductase (dmpp) (DMPPS), EC 1.17.1.2
   1-hydroxy-2-methyl-2-(E)-butenyl 4-diphosphate + H+ + NADH → Dimethylallyl diphosphate + H2O + NAD+  (cytosol)
   Genes: 563192.3.peg.2761

8. 4-hydroxy-3-methylbut-2-enyl diphosphate reductase (NADP), reversible (DMPPS2r)
   1-hydroxy-2-methyl-2-(E)-butenyl 4-diphosphate + H+ + NADPH ⇌ Dimethylallyl diphosphate + H2O + NADP+  (cytosol)
   Genes: 563192.3.peg.2761

9. 1-hydroxy-2-methyl-2-(E)-butenyl 4-diphosphate reductase (ipdp) (IPDPS), EC 1.17.1.2
   1-hydroxy-2-methyl-2-(E)-butenyl 4-diphosphate + H+ + NADH → H2O + Isopentenyl diphosphate + NAD+  (cytosol)
   Genes: 563192.3.peg.2761

10. isopentenyl-diphosphateNAD(P)+ oxidoreductase (IPDPS2)
   1-hydroxy-2-methyl-2-(E)-butenyl 4-diphosphate + H+ + NADPH → H2O + Isopentenyl diphosphate + NADP+  (cytosol)
   Genes: 563192.3.peg.2761

Genes: 563192.3.peg.2857, 563192.3.peg.2761, 563192.3.peg.978, 563192.3.peg.927, 563192.3.peg.1300, 563192.3.peg.1612